Gut microbiome atlas model msp_0109: Carbon fixation in photosynthetic organisms
Organism: [Clostridium] scindens 2 (metagenomic species pangenome msp_0109)
3 reactions.
The model file names no subsystems; reactions are grouped by the subsystem or pathway that their identifiers have in BiGG, VMH, KEGG or MetaCyc, so a group may be only a fragment of its pathway.

1. D-Ribulose 1,5-bisphosphate carboxy-lyase (dimerizing) (rxn00018), EC 4.1.1.39
   H2O + CO2 + D-Ribulose 1,5-bisphosphate → 2 H+ + 2 3-Phosphoglycerate  (cytosol)

2. D-Fructose 6-phosphate:D-glyceraldehyde-3-phosphate glycolaldehyde (rxn00785), EC 2.2.1.1
   D-fructose-6-phosphate + Glyceraldehyde3-phosphate ⇌ D-Xylulose5-phosphate + D-Erythrose4-phosphate  (cytosol)

3. Sedoheptulose 1,7-bisphosphate D-glyceraldehyde-3-phosphate-lyase (rxn01334), EC 4.1.2.13
   Sedoheptulose 1,7-bisphosphate ⇌ Glycerone-phosphate + D-Erythrose4-phosphate  (cytosol)